# Mycolic acid biosynthesis - Arthrobacter sp. Hiyo8
KEGG pathway arh00074
Organism: Arthrobacter sp. Hiyo8 (Prokaryotes > Bacteria > Actinomycetota > Arthrobacter)
Projected from a reference pathway through KEGG orthologs, so not all of it need apply to this organism.
Class: Metabolism > Lipid metabolism

Mycolic acids are alpha-alkyl, beta-hydroxy long-chain fatty acids, which are essential components of the cell walls of mycobacteria and related bacteria such as Nocardia and Rhodococcus. The structures of mycolic acids are composed of a meromycolic chain and an alpha-branch. Functional groups and carbon chain lengths vary depending on the genus, species and strain levels of bacteria. Corynebacteria also synthesize mycolic acids, called corynomycolic acids, which are shorter and less modified than mycobacterial mycolic acids. In mycobacteria, the biosynthetic pathway starts with de novo synthesis and elongation of fatty acids by FAS I and FAS II, respectively. FAS II products undergo further elongation, desaturation and modification to produce meromycolic acids, while carboxylation of very-long-chain acyl-CoA further elongated by FAS I yields carboxyacyl-CoA (alpha-branch). Mycolic beta-ketoester formed by condensation of the activated meromycolic chain and the carboxylated acyl chain, upon reduction, leads to the mature mycolate, TMM (trehalose monomycolate). Mycolyltransferase (Ag85) then catalyzes the transfer of a mycolate from TMM to the cell wall arabinogalactan and to other TMMs to form mAGP and TDM (trehalose dimycolate), respectively.

Reactions
* Acetyl-CoA => Malonyl-CoA. ATP + Acetyl-CoA + HCO3- <=> ADP + Orthophosphate + Malonyl-CoA (R00742, EC 6.4.1.2). Catalysed by acetyl-CoA/propionyl-CoA/long-chain acyl-CoA carboxylase, biotin carboxylase, biotin carboxyl carrier protein: AHiyo8_14430, AHiyo8_16050, AHiyo8_34360.
* Malonyl-CoA + Acyl-carrier protein => Malonyl-[acyl-carrier protein]. Malonyl-CoA + Acyl-carrier protein <=> CoA + Malonyl-[acyl-carrier protein] (R01626, EC 2.3.1.39). Catalysed by [acyl-carrier-protein] S-malonyltransferase: AHiyo8_59660.
* Very-long-chain acyl-CoA => Very-long-chain alpha-carboxyacyl-CoA. ATP + Very-long-chain acyl-CoA + HCO3- <=> ADP + Orthophosphate + Very-long-chain alpha-carboxyacyl-CoA (R13256, EC 6.4.1.-). Catalysed by acetyl-CoA/propionyl-CoA/long-chain acyl-CoA carboxylase, biotin carboxylase, biotin carboxyl carrier protein: AHiyo8_14430, AHiyo8_16050, AHiyo8_34360.
* Apo-[acyl-carrier protein] => Acyl-carrier protein. CoA + Apo-[acyl-carrier protein] <=> Adenosine 3',5'-bisphosphate + Acyl-carrier protein (R01625, EC 2.7.8.7). Catalysed by holo-[acyl-carrier protein] synthase: AHiyo8_51510.

Other genes on the map
* AHiyo8_59640: acyl carrier protein [K02078]
